One subsystem of Path2Models BMID000000140509, a genome-scale metabolic model of Pedobacter saltans (strain ATCC 51119 / DSM 12145 / JCM 21818 / LMG 10337 / NBRC 100064 / NCIMB 13643): 3 reactions and 5 genes.
The model assigns no subsystems; reactions are grouped by the KEGG pathway of their KEGG reaction, so a group may be only a fragment of its pathway. Arrows are two-way because the pipeline did not curate directions.

- 3-methyl-2-oxobutanoate + L-glutamate <=> L-valine zwitterion + 2-oxoglutarate in the intracellular. L-Valine:2-oxoglutarate aminotransferase (EC 2.6.1.42, 2.6.1.6), encoded by Pedsa_2116 or Pedsa_2348 or Pedsa_3571 or Pedsa_2085 or MetaCyc_GHB2_3636_MONOMER.
- 2-oxoglutarate + L-isoleucine zwitterion <=> (S)-3-methyl-2-oxovalerate + L-glutamate in the intracellular. L-Isoleucine:2-oxoglutarate aminotransferase (EC 2.6.1.42, 2.6.1.67), encoded by Pedsa_2116 or Pedsa_2348 or Pedsa_3571 or Pedsa_2085 or MetaCyc_GHB2_3636_MONOMER.
- 4-methyl-2-oxopentanoate + L-glutamate <=> L-leucine zwitterion + 2-oxoglutarate in the intracellular. L-Leucine:2-oxoglutarate aminotransferase (EC 2.6.1.42, 2.6.1.6, 2.6.1.67), encoded by Pedsa_2116 or Pedsa_2348 or Pedsa_3571 or Pedsa_2085 or MetaCyc_GHB2_3636_MONOMER.

Genes: Pedsa_2116, Pedsa_2348, Pedsa_3571, Pedsa_2085, MetaCyc_GHB2_3636_MONOMER

Subsystem: Glucosinolate biosynthesis